L_lactis_NZ9000 (DriesClose/Validation-PaRMMoSaHN): L-Ndelta-acetylornithine biosynthesis
Organism: an organism or community that the file does not name
5 reactions and 3 genes.

1. ATP:L-glutamate 5-phosphotransferase (rxn00179_c0), EC 2.7.2.11
   ATP + L-Glutamate ⇌ ADP + L-Glutamyl 5-phosphate  (cytosol)
   Genes: KDHFCO_04635

2. L-glutamate-5-semialdehyde:NADP+ 5-oxidoreductase (phosphorylating) (rxn02373_c0), EC 1.2.1.41
   H+ + NADPH + L-Glutamyl 5-phosphate → Phosphate + NADP + L-Glutamate5-semialdehyde  (cytosol)
   Genes: KDHFCO_04640

3. L-glutamate 5-semialdehyde dehydratase (spontaneous) (rxn02374_c0)
   L-Glutamate5-semialdehyde → H2O + H+ + 1-Pyrroline-5-carboxylate  (cytosol)

4. (S)-4-Amino-5-oxopentanoate:NADP+ 5-oxidoreductase (rxn02990_c0), EC 1.2.1.41
   NADPH + L-Glutamyl 1-phosphate → Phosphate + NADP + L-Glutamate1-semialdehyde  (cytosol)
   Genes: KDHFCO_04640

5. proline oxidase (rxn13741_c0), EC 1.5.1.2
   L-Proline + Ubiquinone-8 → H+ + 1-Pyrroline-5-carboxylate + Ubiquinol-8  (cytosol)
   Genes: KDHFCO_10730